Ubiquinone and other terpenoid-quinone biosynthesis in Herbaspirillum seropedicae
Subsystem of KBase model GCF_001040945.1, a genome-scale metabolic model of Herbaspirillum seropedicae. It holds 15 reactions and 23 genes.
The model file names no subsystems; reactions are grouped by the subsystem or pathway that their identifiers have in BiGG, VMH, KEGG or MetaCyc, so a group may be only a fragment of its pathway.

1. L-Tyrosine:2-oxoglutarate aminotransferase (rxn00527_c0), EC 2.6.1.1, 2.6.1.5, 2.6.1.57
   2-Oxoglutarate + L-Tyrosine <=> L-Glutamate + p-hydroxyphenylpyruvate  (cytosol)
   Genes: (ACP92_RS15185 and ACP92_RS08670 and ACP92_RS10420 and ACP92_RS15080 and ACP92_RS12180 and ACP92_RS14115 and ACP92_RS08360 and ACP92_RS08990 and ACP92_RS23185 and ACP92_RS17835 and pdxR) or ACP92_RS21975 or (hisC and hisC)

2. 4-Hydroxyphenylpyruvate:oxygen oxidoreductase (hydroxylating,decarboxylating) (rxn01827_c0), EC 1.13.11.27
   O2 + p-hydroxyphenylpyruvate <=> CO2 + Homogentisate  (cytosol)
   Genes: ACP92_RS18750 and hppD and ACP92_RS18740

3. chorismate pyruvate-lyase (4-hydroxybenzoate-forming) (rxn00966_c0), EC 4.1.3.40
   Chorismate => Pyruvate + 4-Hydroxybenzoate  (cytosol)
   Genes: ACP92_RS01975

4. solanesyl-diphosphate:4-hydroxybenzoate nonaprenyltransferase (rxn05034_c0), EC 2.5.1.39
   4-Hydroxybenzoate + Solanesyl diphosphate <=> PPi + H+ + Nonaprenyl-4-hydroxybenzoate  (cytosol)
   Genes: ubiA

5. all-trans-octaprenyl-diphosphate:4-hydroxybenzoate 3-octaprenyltransferase (rxn03893_c0), EC 2.5.1.-, 2.5.1.39
   4-Hydroxybenzoate + Farnesylfarnesylgeraniol => PPi + H+ + 3-Octaprenyl-4-hydroxybenzoate  (cytosol)
   Genes: ubiA

6. 3-octaprenyl-4-hydroxybenzoate carboxy-lyase (rxn03393_c0), EC 4.1.1.-
   H+ + 3-Octaprenyl-4-hydroxybenzoate => CO2 + 2-Octaprenylphenol  (cytosol)
   Genes: ubiD or ACP92_RS19820

7. rxn03394 (rxn03394_c0), EC 1.14.13.-
   NADPH + O2 + H+ + 2-Octaprenylphenol => H2O + NADP + 2-Octaprenyl-6-hydroxyphenol  (cytosol)
   Genes: ubiB

8. S-adenosyl-L-methionine:3-(all-trans-octaprenyl)benzene-1,2-diol 2-O-methyltransferase (rxn03395_c0), EC 2.1.1.222
   S-Adenosyl-L-methionine + 2-Octaprenyl-6-hydroxyphenol <=> S-Adenosyl-homocysteine + H+ + 2-Octaprenyl-6-methoxyphenol  (cytosol)
   Genes: ubiG

9. 3-demethylubiquinone-9 3-o-methyltransferase (rxn11946_c0), EC 2.1.1.64
   S-Adenosyl-L-methionine + 2-Octaprenyl-3-methyl-5-hydroxy-6-methoxy-1,4-benzoquinone <=> S-Adenosyl-homocysteine + H+ + Ubiquinone-8  (cytosol)
   Genes: ubiG

10. Chorismate hydroxymutase (rxn01258_c0), EC 5.4.4.2, 5.4.99.6
   Chorismate => Isochorismate  (cytosol)

11. (1R,6R)-6-hydroxy-2-succinylcyclohexa-2,4-diene-1-carboxylate hydrolyase (2-succinylbenzoate-forming) (rxn02832_c0), EC 4.2.1.113
   SHCHC => H2O + Succinylbenzoate  (cytosol)

12. O-Succinylbenzoate:CoA ligase (AMP-forming) (rxn02831_c0), EC 6.2.1.26
   ATP + CoA + Succinylbenzoate => PPi + AMP + H+ + Succinylbenzoyl-CoA  (cytosol)

13. O-Succinylbenzoyl-CoA 1,4-dihydroxy-2-naphthoate-lyase (rxn02898_c0), EC 4.1.3.36
   Succinylbenzoyl-CoA => CoA + 1-4-Dihydroxy-2-naphthoate  (cytosol)

14. rxn03397_c0, EC 2.1.1.201
   S-Adenosyl-L-methionine + 2-Octaprenyl-6-methoxy-1,4-benzoquinone => S-Adenosyl-homocysteine + H+ + 2-Octaprenyl-3-methyl-6-methoxy-1,4-benzoquinone  (cytosol)

15. 2-Octaprenyl-3-methyl-6-methoxy-1,4-benzoquinone ,NADPH2:oxygen oxidoreductase (rxn04139_c0), EC 1.14.13.-
   NADPH + O2 + H+ + 2-Octaprenyl-3-methyl-6-methoxy-1,4-benzoquinone => H2O + NADP + 2-Octaprenyl-3-methyl-5-hydroxy-6-methoxy-1,4-benzoquinone  (cytosol)
   Genes: ACP92_RS20910

Genes: ubiG, ubiA, ACP92_RS15185, ACP92_RS08670, ACP92_RS10420, ACP92_RS15080, ACP92_RS12180, ACP92_RS14115, ACP92_RS08360, ACP92_RS08990, ACP92_RS23185, ACP92_RS17835, pdxR, ACP92_RS21975, hisC, ACP92_RS01975, ACP92_RS20910, ACP92_RS18750, hppD, ACP92_RS18740, ubiD, ACP92_RS19820, ubiB